Benzoate degradation in Methylobacterium radiotolerans JCM 2831
Subsystem of KBase model GCF_000019725.1, a genome-scale metabolic model of Methylobacterium radiotolerans JCM 2831. It holds 4 reactions and 8 genes.
The model file names no subsystems; reactions are grouped by the subsystem or pathway that their identifiers have in BiGG, VMH, KEGG or MetaCyc, so a group may be only a fragment of its pathway.

1. (S)-3-Hydroxybutanoyl-CoA:NADP+ oxidoreductase (rxn01452_c0), EC 1.1.1.157
   NADP + (S)-3-Hydroxybutyryl-CoA <=> NADPH + H+ + Acetoacetyl-CoA  (cytosol)
   Genes: MRAD2831_RS46685

2. 4-Carboxymuconolactone carboxy-lyase (rxn02483_c0), EC 4.1.1.44
   H+ + 4-Carboxymuconolactone => CO2 + 3-oxoadipate-enol-lactone  (cytosol)
   Genes: MRAD2831_RS48115

3. 4-Carboxymethylbut-3-en-4-olide enol-lactonohydrolase (rxn02144_c0), EC 3.1.1.24
   H2O + 3-oxoadipate-enol-lactone => H+ + 3-Oxoadipate  (cytosol)
   Genes: MRAD2831_RS52115 and pcaD [MRAD2831_RS49880] and MRAD2831_RS57410 and MRAD2831_RS61285 and MRAD2831_RS36260

4. 4-oxalocrotonate tautomerase (rxn02788_c0), EC 5.3.2.-, 5.3.2.6
   2-Hydroxymuconate => 4-Oxalocrotonate  (cytosol)
   Genes: MRAD2831_RS33485